valproate beta-oxidation in Enterobacter hormaechei
Subsystem of Enterobacter-Hormaechei (paromita98/RECONSTRUCTION-OF-GENOME-SCALE-METABOLIC-MODEL), a genome-scale metabolic model of Enterobacter hormaechei. It holds 66 reactions and 5 genes.

1. Succinyl-CoA:acetyl-CoA C-acyltransferase (rxn00598_c0), EC 2.3.1.16
   CoA + 3-Oxoadipyl-CoA → Acetyl-CoA + Succinyl-CoA  (cytosol)
   Genes: NZ_CP035385_1_2227437_2228636 or NZ_CP035385_1_3798799_3797633
   KEGG R00829; MetaNetX MNXR94967

2. acetyl-CoA:propanoyl-CoA 2-C-acetyltransferase (rxn00676_c0), EC 2.3.1.16
   Acetyl-CoA + Propionyl-CoA ⇌ CoA + 2-Methylacetoacetyl-CoA  (cytosol)
   Genes: NZ_CP035385_1_2227437_2228636 or NZ_CP035385_1_3798799_3797633
   KEGG R00927; MetaNetX MNXR95195

3. butanoyl-CoA:acetyl-CoA C-butanoyltransferase (rxn00874_c0), EC 2.3.1.16, 2.3.1.9
   Acetyl-CoA + Butyryl-CoA ⇌ CoA + 3-Oxohexanoyl-CoA  (cytosol)
   Genes: NZ_CP035385_1_2227437_2228636 or NZ_CP035385_1_3798799_3797633
   KEGG R01177; MetaNetX MNXR95196

4. (S)-Hydroxyhexanoyl-CoA:NAD+ oxidoreductase (rxn03249_c0), EC 1.1.1.35
   NAD + (S)-Hydroxyhexanoyl-CoA ⇌ H+ + NADH + 3-Oxohexanoyl-CoA  (cytosol)
   Genes: NZ_CP035385_1_3338516_3336381 or NZ_CP035385_1_4609742_4611928
   KEGG R04748; MetaNetX MNXR100543

5. Octanoyl-CoA:acetyl-CoA C-acyltransferase (rxn02680_c0), EC 2.3.1.16
   Acetyl-CoA + Octanoyl-CoA ⇌ CoA + 3-Oxodecanoyl-CoA  (cytosol)
   Genes: NZ_CP035385_1_2227437_2228636 or NZ_CP035385_1_3798799_3797633
   KEGG R03778; MetaNetX MNXR95198

6. (S)-Hydroxydecanoyl-CoA:NAD+ oxidoreductase (rxn03244_c0), EC 1.1.1.35
   NAD + (S)-Hydroxydecanoyl-CoA ⇌ H+ + NADH + 3-Oxodecanoyl-CoA  (cytosol)
   Genes: NZ_CP035385_1_3338516_3336381 or NZ_CP035385_1_4609742_4611928
   KEGG R04743; MetaNetX MNXR100545

7. myristoyl-CoA:acetylCoA C-myristoyltransferase (rxn02804_c0), EC 2.3.1.16
   Acetyl-CoA + Myristoyl-CoA ⇌ CoA + 3-Oxopalmitoyl-CoA  (cytosol)
   Genes: NZ_CP035385_1_2227437_2228636 or NZ_CP035385_1_3798799_3797633
   KEGG R03991; MetaNetX MNXR95203

8. (S)-3-Hydroxyhexadecanoyl-CoA:NAD+ oxidoreductase (rxn03239_c0), EC 1.1.1.35
   NAD + (S)-3-Hydroxyhexadecanoyl-CoA ⇌ H+ + NADH + 3-Oxopalmitoyl-CoA  (cytosol)
   Genes: NZ_CP035385_1_3338516_3336381 or NZ_CP035385_1_4609742_4611928
   KEGG R04737; MetaNetX MNXR100548

9. Decanoyl-CoA:acetyl-CoA C-acyltransferase (rxn03243_c0), EC 2.3.1.16
   Acetyl-CoA + Decanoyl-CoA ⇌ CoA + 3-Oxododecanoyl-CoA  (cytosol)
   Genes: NZ_CP035385_1_2227437_2228636 or NZ_CP035385_1_3798799_3797633
   KEGG R04742; MetaNetX MNXR95200

10. (S)-3-Hydroxydodecanoyl-CoA:NAD+ oxidoreductase (rxn03242_c0), EC 1.1.1.35
   NAD + (S)-3-Hydroxydodecanoyl-CoA ⇌ H+ + NADH + 3-Oxododecanoyl-CoA  (cytosol)
   Genes: NZ_CP035385_1_3338516_3336381 or NZ_CP035385_1_4609742_4611928
   KEGG R04741; MetaNetX MNXR100546

11. Hexanoyl-CoA:acetyl-CoA C-acyltransferase (rxn03248_c0), EC 2.3.1.16
   Acetyl-CoA + Hexanoyl-CoA ⇌ CoA + 3-Oxooctanoyl-CoA  (cytosol)
   Genes: NZ_CP035385_1_2227437_2228636 or NZ_CP035385_1_3798799_3797633
   KEGG R04747; MetaNetX MNXR109092

12. (S)-Hydroxyoctanoyl-CoA:NAD+ oxidoreductase (rxn03246_c0), EC 1.1.1.35
   NAD + (S)-Hydroxyoctanoyl-CoA ⇌ H+ + NADH + 3-Oxooctanoyl-CoA  (cytosol)
   Genes: NZ_CP035385_1_3338516_3336381 or NZ_CP035385_1_4609742_4611928
   KEGG R04745; MetaNetX MNXR100544

13. rxn03796 (rxn03796_c0), EC 2.3.1.16
   CoA + Benzoyl acetyl-CoA ⇌ H+ + Acetyl-CoA + Benzoyl-CoA  (cytosol)
   Genes: NZ_CP035385_1_2227437_2228636 or NZ_CP035385_1_3798799_3797633
   KEGG R05506; MetaNetX MNXR109642

14. Acyl-CoA:acetyl-CoA C-acyltransferase (rxn05831_c0), EC 2.3.1.16
   Acetyl-CoA + Acyl-CoA ⇌ CoA + 3-Oxoacyl-CoA  (cytosol)
   Genes: NZ_CP035385_1_2227437_2228636 or NZ_CP035385_1_3798799_3797633
   KEGG R00391; MetaNetX MNXR100928

15. (3S)-3-Hydroxyacyl-CoA:NAD+ oxidoreductase (rxn06037_c0), EC 1.1.1.35
   NAD + (S)-3-Hydroxyacyl-CoA ⇌ H+ + NADH + 3-Oxoacyl-CoA  (cytosol)
   Genes: NZ_CP035385_1_3338516_3336381 or NZ_CP035385_1_4609742_4611928
   KEGG R01778; MetaNetX MNXR100551

16. Lauroyl-CoA:acetyl-CoA C-acyltransferase (rxn06510_c0), EC 2.3.1.16
   Acetyl-CoA + Lauroyl-CoA ⇌ CoA + 3-Oxotetradecanoyl-CoA  (cytosol)
   Genes: NZ_CP035385_1_2227437_2228636 or NZ_CP035385_1_3798799_3797633
   KEGG R03858; MetaNetX MNXR95201

17. (S)-3-Hydroxytetradecanoyl-CoA:NAD+ oxidoreductase (rxn06777_c0), EC 1.1.1.35
   H+ + NADH + 3-Oxotetradecanoyl-CoA → NAD + (S)-3-Hydroxytetradecanoyl-CoA  (cytosol)
   Genes: NZ_CP035385_1_3338516_3336381 or NZ_CP035385_1_4609742_4611928
   KEGG R04739; MetaNetX MNXR100547

18. (S)-3-Hydroxytetradecanoyl-CoA hydro-lyase (rxn03241_c0), EC 4.2.1.17
   (S)-3-Hydroxytetradecanoyl-CoA ⇌ H2O + (2E)-Tetradecenoyl-CoA  (cytosol)
   Genes: NZ_CP035385_1_3338516_3336381 or NZ_CP035385_1_4609742_4611928
   KEGG R04740; MetaNetX MNXR97891

19. rxn07681 (rxn07681_c0), EC 2.3.1.16
   Acetyl-CoA + OPC6-CoA ⇌ CoA + 3-Oxo-OPC8-CoA  (cytosol)
   Genes: NZ_CP035385_1_2227437_2228636 or NZ_CP035385_1_3798799_3797633
   KEGG R07891; MetaNetX MNXR111474

20. rxn07680 (rxn07680_c0), EC 1.1.1.35
   NAD + 3-Hydroxy-OPC8-CoA ⇌ H+ + NADH + 3-Oxo-OPC8-CoA  (cytosol)
   Genes: NZ_CP035385_1_3338516_3336381 or NZ_CP035385_1_4609742_4611928
   KEGG R07890; MetaNetX MNXR111473

21. rxn07685 (rxn07685_c0), EC 2.3.1.16
   Acetyl-CoA + OPC4-CoA ⇌ CoA + 3-Oxo-OPC6-CoA  (cytosol)
   Genes: NZ_CP035385_1_2227437_2228636 or NZ_CP035385_1_3798799_3797633
   KEGG R07895; MetaNetX MNXR111478

22. rxn07684 (rxn07684_c0), EC 1.1.1.35
   NAD + 3-Hydroxy-OPC6-CoA ⇌ H+ + NADH + 3-Oxo-OPC6-CoA  (cytosol)
   Genes: NZ_CP035385_1_3338516_3336381 or NZ_CP035385_1_4609742_4611928
   KEGG R07894; MetaNetX MNXR111477

23. rxn07689 (rxn07689_c0), EC 2.3.1.16
   Acetyl-CoA + (+)-7-Isojasmonic acid CoA ⇌ CoA + 3-Oxo-OPC4-CoA  (cytosol)
   Genes: NZ_CP035385_1_2227437_2228636 or NZ_CP035385_1_3798799_3797633
   KEGG R07899; MetaNetX MNXR111482

24. rxn07688 (rxn07688_c0), EC 1.1.1.35
   NAD + 3-Hydroxy-OPC4-CoA ⇌ H+ + NADH + 3-Oxo-OPC4-CoA  (cytosol)
   Genes: NZ_CP035385_1_3338516_3336381 or NZ_CP035385_1_4609742_4611928
   KEGG R07898; MetaNetX MNXR111481

25. rxn07727 (rxn07727_c0), EC 2.3.1.16
   Acetyl-CoA + (4Z,7Z,10Z,13Z,16Z,19Z)-Docosahexaenoyl-CoA ⇌ CoA + (6Z,9Z,12Z,15Z,18Z,21Z)-3-Oxotetracosahexa-6,9,12,15,18,21-enoyl-CoA  (cytosol)
   Genes: NZ_CP035385_1_2227437_2228636 or NZ_CP035385_1_3798799_3797633
   KEGG R07937; MetaNetX MNXR111520

26. rxn07743 (rxn07743_c0), EC 2.3.1.16
   Acetyl-CoA + (4Z,7Z,10Z,13Z,16Z)-Docosapentaenoyl-CoA ⇌ CoA + (6Z,9Z,12Z,15Z,18Z)-3-Oxotetracosapenta-6,9,12,15,18-enoyl-CoA  (cytosol)
   Genes: NZ_CP035385_1_2227437_2228636 or NZ_CP035385_1_3798799_3797633
   KEGG R07953; MetaNetX MNXR111536

27. 7-methyl-3-oxo-6-octenoyl-CoA:acetyl-CoA C-acyltransferase (rxn07880_c0), EC 2.3.1.16
   CoA + 7-Methyl-3-oxo-6-octenoyl-CoA ⇌ Acetyl-CoA + 5-Methylhex-4-enoyl-CoA  (cytosol)
   Genes: NZ_CP035385_1_2227437_2228636 or NZ_CP035385_1_3798799_3797633
   KEGG R08091; MetaNetX MNXR111670

28. 3-methylcrotonyl-CoA:acetyl-CoA C-acyltransferase (rxn07884_c0), EC 2.3.1.16
   CoA + 5-Methyl-3-oxo-4-hexenoyl-CoA ⇌ H+ + Acetyl-CoA + Dimethylacryloyl-CoA  (cytosol)
   Genes: NZ_CP035385_1_2227437_2228636 or NZ_CP035385_1_3798799_3797633
   KEGG R08095; MetaNetX MNXR111674

29. 3-Hydroxyisopentyl-CoA hydro-lyase (rxn02888_c0), EC 4.2.1.17
   3-Hydroxyisovaleryl-CoA ⇌ H2O + H+ + Dimethylacryloyl-CoA  (cytosol)
   Genes: NZ_CP035385_1_3338516_3336381 or NZ_CP035385_1_4609742_4611928
   KEGG R04137; MetaNetX MNXR97882

30. Butanoyl-CoA:oxygen 2-oxidoreductase (rxn00872_c0), EC 1.3.8.1
   Crotonyl-CoA + FADH2 → H+ + FAD + Butyryl-CoA  (cytosol)
   KEGG R01175; MetaNetX MNXR95302

31. Butanoate:CoA ligase (AMP-forming) (rxn00873_c0), EC 6.2.1.3
   ATP + CoA + Butyrate → PPi + H+ + AMP + Butyryl-CoA  (cytosol)
   KEGG R01176; MetaNetX MNXR106852

32. (S)-3-Hydroxybutanoyl-CoA:NAD+ oxidoreductase (rxn01451_c0), EC 1.1.1.35
   NAD + (S)-3-Hydroxybutyryl-CoA ⇌ H+ + NADH + Acetoacetyl-CoA  (cytosol)
   Genes: NZ_CP035385_1_3338516_3336381 or NZ_CP035385_1_4609742_4611928
   KEGG R01975; MetaNetX MNXR100541

33. 2-Methylpropanoyl-CoA:oxygen 2,3-oxidoreductase (rxn01923_c0), EC 1.3.8.1
   O2 + 2 Isobutyryl-CoA → 2 H2O + 2 Methacrylyl-CoA  (cytosol)

34. (S)-3-Hydroxyisobutyryl-CoA hydro-lyase (rxn02949_c0), EC 4.2.1.17
   H2O + Methacrylyl-CoA ⇌ (S)-3-Hydroxyisobutyryl-CoA  (cytosol)
   Genes: NZ_CP035385_1_3338516_3336381 or NZ_CP035385_1_4609742_4611928
   MetaNetX MNXR97885

35. Enoyl-CoA hydratase (rxn11152_c0), EC 4.2.1.17
   H2O + H+ + Methacrylyl-CoA ⇌ 3-Hydroxyisobutyryl-CoA  (cytosol)
   Genes: NZ_CP035385_1_3338516_3336381 or NZ_CP035385_1_4609742_4611928

36. 3-Hydroxypropionyl-CoA hydro-lyase (rxn02181_c0), EC 4.2.1.17
   3-Hydroxypropanoyl-CoA ⇌ H2O + Acrylyl-CoA  (cytosol)
   Genes: NZ_CP035385_1_3338516_3336381 or NZ_CP035385_1_4609742_4611928
   KEGG R03045; MetaNetX MNXR100691

37. (S)-3-Hydroxydodecanoyl-CoA hydro-lyase (rxn02911_c0), EC 4.2.1.17
   (S)-3-Hydroxydodecanoyl-CoA ⇌ H2O + (2E)-Dodecenoyl-CoA  (cytosol)
   Genes: NZ_CP035385_1_3338516_3336381 or NZ_CP035385_1_4609742_4611928
   KEGG R04170; MetaNetX MNXR97890

38. (2S,3S)-3-Hydroxy-2-methylbutanoyl-CoA hydro-liase (rxn02934_c0), EC 4.2.1.17
   2-methyl-3-hydroxy-butyryl-CoA ⇌ H2O + Tiglyl-CoA  (cytosol)
   Genes: NZ_CP035385_1_3338516_3336381 or NZ_CP035385_1_4609742_4611928
   KEGG R04204; MetaNetX MNXR97894

39. 2-methyl-branched-chain-acyl-CoA:NAD+ 2-oxidoreductase (rxn02267_c0), EC 1.3.8.5, 1.3.1.52
   H+ + NADH + Tiglyl-CoA → NAD + 2-Methylbutyryl-CoA  (cytosol)

40. (S)-2-methylbutanoyl-CoA:oxygen 2,3-oxidoreductase (rxn02268_c0), EC 1.3.8.1
   O2 + 2 2-Methylbutyryl-CoA → 2 H2O + 2 Tiglyl-CoA  (cytosol)

41. Enoyl-CoA-hydratase-1 (rxn13450_c0), EC 4.2.1.17
   H2O + H+ + Tiglyl-CoA ⇌ 3-Hydroxy-2-methyl-butyryl-CoA  (cytosol)
   Genes: NZ_CP035385_1_3338516_3336381 or NZ_CP035385_1_4609742_4611928

42. (S)-3-Hydroxyhexadecanoyl-CoA hydro-lyase (rxn03240_c0), EC 4.2.1.17
   (S)-3-Hydroxyhexadecanoyl-CoA ⇌ H2O + (2E)-Hexadecenoyl-CoA  (cytosol)
   Genes: NZ_CP035385_1_3338516_3336381 or NZ_CP035385_1_4609742_4611928
   KEGG R04738; MetaNetX MNXR97892

43. (S)-Hydroxydecanoyl-CoA hydro-lyase (rxn03245_c0), EC 4.2.1.17
   (S)-Hydroxydecanoyl-CoA ⇌ H2O + (2E)-Decenoyl-CoA  (cytosol)
   Genes: NZ_CP035385_1_3338516_3336381 or NZ_CP035385_1_4609742_4611928
   KEGG R04744; MetaNetX MNXR97889

44. (S)-Hydroxyoctanoyl-CoA hydro-lyase (rxn03247_c0), EC 4.2.1.17
   (S)-Hydroxyoctanoyl-CoA ⇌ H2O + (2E)-Octenoyl-CoA  (cytosol)
   Genes: NZ_CP035385_1_3338516_3336381 or NZ_CP035385_1_4609742_4611928
   KEGG R04746; MetaNetX MNXR97888

45. (S)-Hydroxyhexanoyl-CoA hydro-lyase (rxn03250_c0), EC 4.2.1.17
   (S)-Hydroxyhexanoyl-CoA ⇌ H2O + (2E)-Hexenoyl-CoA  (cytosol)
   Genes: NZ_CP035385_1_3338516_3336381 or NZ_CP035385_1_4609742_4611928
   KEGG R04749; MetaNetX MNXR97886

46. Hexanoyl-CoA:(acceptor) 2,3-oxidoreductase (rxn03251_c0), EC 1.3.8.8
   H+ + FAD + Hexanoyl-CoA ⇌ FADH2 + (2E)-Hexenoyl-CoA  (cytosol)
   Genes: NZ_CP035385_1_874899_872458
   KEGG R04751; MetaNetX MNXR109093

47. 3alpha,7alpha,24-trihydroxy-5beta-cholestanoyl-CoA:NAD+ oxidoreductase (rxn03287_c0), EC 1.1.1.35
   NAD + 3alpha,7alpha,24-Trihydroxy-5beta-cholestanoyl-CoA ⇌ H+ + NADH + 3alpha,7alpha-Dihydroxy-5beta-24-oxocholestanoyl-CoA  (cytosol)
   Genes: NZ_CP035385_1_3338516_3336381 or NZ_CP035385_1_4609742_4611928
   KEGG R04810; MetaNetX MNXR109134

48. acetyl-CoA C-acyltransferase, putative / 3-ketoacyl-CoA thiolase, putative (rxn03288_c0), EC 2.3.1.16
   CoA + 3alpha,7alpha-Dihydroxy-5beta-24-oxocholestanoyl-CoA → Propionyl-CoA + Chenodeoxyglycocholoyl-CoA  (cytosol)
   Genes: NZ_CP035385_1_2227437_2228636 or NZ_CP035385_1_3798799_3797633

49. 3alpha,7alpha,12alpha,24-tetrahydroxy-5beta-cholestanoyl-CoA:NAD+ oxidoreductase (rxn03289_c0), EC 1.1.1.35
   NAD + 3alpha,7alpha,12alpha,24-Tetrahydroxy-5beta-cholestanoyl-CoA ⇌ H+ + NADH + 3alpha,7alpha,12alpha-Trihydroxy-5beta-24-oxocholestanoyl-CoA  (cytosol)
   Genes: NZ_CP035385_1_3338516_3336381 or NZ_CP035385_1_4609742_4611928
   KEGG R04812; MetaNetX MNXR109136

50. 3alpha,7alpha,12alpha,24-tetrahydroxy-5beta-cholestanoyl-CoA:NAD+ oxidoreductase (rxn15495_c0), EC 1.1.1.35
   NAD + (24R,25R)-3alpha,7alpha,12alpha,24-Tetrahydroxy-5beta-cholestan-26- oyl-CoA ⇌ H+ + NADH + 3alpha,7alpha,12alpha-Trihydroxy-5beta-24-oxocholestanoyl-CoA  (cytosol)
   Genes: NZ_CP035385_1_3338516_3336381 or NZ_CP035385_1_4609742_4611928

51. (3S)-3-Hydroxyacyl-CoA:NAD+ oxidoreductase (rxn03860_c0), EC 1.1.1.35
   NAD + (Hydroxymethylphenyl)succinyl-CoA ⇌ H+ + NADH + Benzoylsuccinyl-CoA  (cytosol)
   Genes: NZ_CP035385_1_3338516_3336381 or NZ_CP035385_1_4609742_4611928
   KEGG R05575; MetaNetX MNXR109693

52. cis-2-Methyl-5-isopropylhexa-2,5-dienoyl-CoA hydro-lyase (rxn04274_c0), EC 4.2.1.17
   H2O + cis-2-Methyl-5-isopropylhexa-2,5-dienoyl-CoA ⇌ 3-Hydroxy-2,6-dimethyl-5-methylene-heptanoyl-CoA  (cytosol)
   Genes: NZ_CP035385_1_3338516_3336381 or NZ_CP035385_1_4609742_4611928
   KEGG R06411; MetaNetX MNXR110228

53. trans-2-Methyl-5-isopropylhexa-2,5-dienoyl-CoA hydro-lyase (rxn04275_c0), EC 4.2.1.17
   H2O + trans-2-Methyl-5-isopropylhexa-2,5-dienoyl-CoA ⇌ 3-Hydroxy-2,6-dimethyl-5-methylene-heptanoyl-CoA  (cytosol)
   Genes: NZ_CP035385_1_3338516_3336381 or NZ_CP035385_1_4609742_4611928
   KEGG R06412; MetaNetX MNXR110229

54. (S)-3-hydroxyacyl-CoA:NAD+ oxidoreductase (rxn04750_c0), EC 1.1.1.35
   H+ + NADH + 3-Oxoadipyl-CoA → NAD + (3S)-3-Hydroxyadipyl-CoA  (cytosol)
   Genes: NZ_CP035385_1_3338516_3336381 or NZ_CP035385_1_4609742_4611928
   KEGG R06941; MetaNetX MNXR100555

55. (3S)-3-hydroxyacyl-CoA hydro-lyase (rxn04751_c0), EC 4.2.1.17
   H2O + 5-Carboxy-2-pentenoyl-CoA ⇌ H+ + (3S)-3-Hydroxyadipyl-CoA  (cytosol)
   Genes: NZ_CP035385_1_3338516_3336381 or NZ_CP035385_1_4609742_4611928
   MetaNetX MNXR110666

56. (3S)-3-Hydroxyacyl-CoA hydro-lyase (rxn06216_c0), EC 4.2.1.17
   (S)-3-Hydroxyacyl-CoA ⇌ H2O + trans-2-Enoyl-CoA  (cytosol)
   Genes: NZ_CP035385_1_3338516_3336381 or NZ_CP035385_1_4609742_4611928
   KEGG R02685; MetaNetX MNXR107667

57. (3R)-3-Hydroxyacyl-CoA hydro-lyase (rxn06347_c0), EC 4.2.1.17
   (R)-3-Hydroxyacyl-CoA ⇌ H2O + cis-2,3-Dehydroacyl-CoA  (cytosol)
   Genes: NZ_CP035385_1_3338516_3336381 or NZ_CP035385_1_4609742_4611928
   KEGG R03224; MetaNetX MNXR108030

58. rxn07679 (rxn07679_c0), EC 4.2.1.17
   3-Hydroxy-OPC8-CoA ⇌ H2O + trans-2-Enoyl-OPC8-CoA  (cytosol)
   Genes: NZ_CP035385_1_3338516_3336381 or NZ_CP035385_1_4609742_4611928
   KEGG R07889; MetaNetX MNXR111472

59. rxn07683 (rxn07683_c0), EC 4.2.1.17
   3-Hydroxy-OPC6-CoA ⇌ H2O + trans-2-Enoyl-OPC6-CoA  (cytosol)
   Genes: NZ_CP035385_1_3338516_3336381 or NZ_CP035385_1_4609742_4611928
   KEGG R07893; MetaNetX MNXR111476

60. rxn07687 (rxn07687_c0), EC 4.2.1.17
   3-Hydroxy-OPC4-CoA ⇌ H2O + trans-2-Enoyl-OPC4-CoA  (cytosol)
   Genes: NZ_CP035385_1_3338516_3336381 or NZ_CP035385_1_4609742_4611928
   KEGG R07897; MetaNetX MNXR111480

61. 3-hydroxy-5-methylhex-4-enoyl-CoA hydro-lyase (rxn07882_c0), EC 4.2.1.17
   H2O + (2E)-5-Methylhexa-2,4-dienoyl-CoA ⇌ 3-Hydroxy-5-methylhex-4-enoyl-CoA  (cytosol)
   Genes: NZ_CP035385_1_3338516_3336381 or NZ_CP035385_1_4609742_4611928
   KEGG R08093; MetaNetX MNXR111672

62. 3-hydroxy-5-methylhex-4-enoyl-CoA:NAD+ oxidoreductase (rxn07883_c0), EC 1.1.1.35
   NAD + 3-Hydroxy-5-methylhex-4-enoyl-CoA ⇌ H+ + NADH + 5-Methyl-3-oxo-4-hexenoyl-CoA  (cytosol)
   Genes: NZ_CP035385_1_3338516_3336381 or NZ_CP035385_1_4609742_4611928
   KEGG R08094; MetaNetX MNXR111673

63. 3-hydroxyacyl-CoA dehydratase (3-hydroxyoctadecanoyl-CoA) (rxn08413_c0), EC 4.2.1.17
   (S)-3-Hydroxyoctadecanoyl-CoA ⇌ H2O + (2E)-Octadecenoyl-CoA  (cytosol)
   Genes: NZ_CP035385_1_3338516_3336381 or NZ_CP035385_1_4609742_4611928

64. 3-hydroxyacyl-CoA dehydrogenase (3-oxooctadecanoyl-CoA) (rxn08700_c0), EC 1.1.1.35
   NAD + (S)-3-Hydroxyoctadecanoyl-CoA → H+ + NADH + 3-Oxostearoyl-CoA  (cytosol)
   Genes: NZ_CP035385_1_3338516_3336381 or NZ_CP035385_1_4609742_4611928

65. 3-ketoacyl-CoA thiolase (rxn08767_c0), EC 2.3.1.16
   CoA + 3-Oxostearoyl-CoA → H+ + Acetyl-CoA + Palmitoyl-CoA  (cytosol)
   Genes: NZ_CP035385_1_2227437_2228636 or NZ_CP035385_1_3798799_3797633

66. 3-Hydroxy-2-methylpropanoate:NAD+ oxidoreductase (rxn15510_c0), EC 1.1.1.35
   NAD + (2R)-3-hydroxy-2-methylpropanoate ⇌ H+ + NADH + (2S)-2-methyl-3-oxopropanoate  (cytosol)
   Genes: NZ_CP035385_1_3338516_3336381 or NZ_CP035385_1_4609742_4611928

Genes: NZ_CP035385_1_2227437_2228636, NZ_CP035385_1_3798799_3797633, NZ_CP035385_1_3338516_3336381, NZ_CP035385_1_4609742_4611928, NZ_CP035385_1_874899_872458